1002367.3 (emmamglass/ProbioticsAndWomensHealth): Pantothenate and CoA biosynthesis
Organism: Leyella stercorea DSM 18206
10 reactions and 7 genes.
The model file names no subsystems; reactions are grouped by the subsystem or pathway that their identifiers have in BiGG, VMH, KEGG or MetaCyc, so a group may be only a fragment of its pathway.
Gene identifiers with a prefix, such as pro:HMPREF0669_00459, appear to be sequence matches in KEGG and can belong to other species.

1. 3-CH3-2-OXOBUTANOATE-OH-CH3-XFER-RXN (rxn30578_c), EC 2.1.2.11
   H2O + 3-Methyl-2-oxobutanoate + 5-10-Methylenetetrahydrofolate ⇌ 2-Dehydropantoate + Tetrahydrofolate  (cytosol)
   Genes: pro:HMPREF0669_00459

2. ATP:pantothenate 4'-phosphotransferase (rxn02128_c), EC 2.7.1.33, 2.7.1.34
   Pantetheine + ATP ⇌ Phosphopantetheine + ADP + H+  (cytosol)
   Genes: peo:AS203_01615

3. Pantetheine-Phosphate Adenylyltransferase (rxn32643_c), EC 2.7.7.3
   Phosphopantetheine + ATP → Dephospho-CoA + PPi  (cytosol)
   Genes: pmz:HMPREF0659_A5058

4. Dephospho-Coa Kinase (rxn33067_c), EC 2.7.1.24
   ATP + Dephospho-CoA → ADP + CoA + H+  (cytosol)
   Genes: pdt:Prede_1602 or pdn:HMPREF9137_1682

5. ATP:pantothenate 4'-phosphotransferase (rxn03047_c), EC 2.7.1.33
   N-Pantothenoylcysteine + ATP ⇌ (R)-4'-Phosphopantothenoyl-L-cysteine + ADP + H+  (cytosol)
   Genes: peo:AS203_01615

6. N-[(R)-4'-Phosphopantothenoyl]-L-cysteine carboxy-lyase (rxn02341_c), EC 4.1.1.36
   (R)-4'-Phosphopantothenoyl-L-cysteine + H+ → CO2 + Phosphopantetheine  (cytosol)
   Genes: poc:NCTC13071_01806

7. CoA:apo-[acyl-carrier-protein] pantetheinephosphotransferase (rxn06023_c), EC 2.7.8.-, 2.7.8.7
   apo-ACP + CoA ⇌ Adenosine 3-5-bisphosphate + ACP  (cytosol)
   Genes: pdt:Prede_0424

8. ATP:pantothenate 4-phosphotransferase (R03018_c)
   PAN [extracellular] + H2O [cytosol] + ATP [cytosol] → ADP [cytosol] + Phosphate [cytosol] + H+ [cytosol] + PAN [cytosol]

9. ATP:pantothenate 4'-phosphotransferase (rxn12510_c), EC 2.7.1.33
   PAN + ATP ⇌ 4-phosphopantothenate + ADP + H+  (cytosol)
   Genes: peo:AS203_01615

10. (R)-4'-Phosphopantothenate:L-Cysteine Ligase (rxn09177_c), EC 6.3.2.5
   4-phosphopantothenate + CTP + L-Cysteine → PPi + CMP + 2 H+ + (R)-4'-Phosphopantothenoyl-L-cysteine  (cytosol)
   Genes: poc:NCTC13071_01806